Glycerophospholipid metabolism in GEM for L.reuteri by templateMODEL1507180045
Subsystem of Lreu_from_iBT721_0531 (Lactobacillus_reuteri_MM41A_GEM), a genome-scale metabolic model of GEM for L.reuteri by templateMODEL1507180045. It holds 6 reactions and 2 genes.
The model file names no subsystems; reactions are grouped by the subsystem or pathway that their identifiers have in BiGG, VMH, KEGG or MetaCyc, so a group may be only a fragment of its pathway.

- sn-Glycero-3-phosphocholine + H2O → Choline + Glycerol 3-phosphate + H+ in the cytosol. Glycerophosphodiester phosphodiesterase sn Glycero 3 phosphocholine (EC 3.1.4.2, 3.1.4.46), encoded by MBLCLPDI_00070.
- Glycerol 3-phosphate + NAD+ ⇌ Dihydroxyacetone phosphate + H+ + NADH in the cytosol. glycerol 3 phosphate dehydrogenase NAD (EC 1.1.1.8, 1.1.1.94), encoded by MBLCLPDI_00402.
- sn-Glycero-3-phosphoethanolamine + H2O → Ethanolamine + Glycerol 3-phosphate + H+ in the cytosol. Glycerophosphodiester phosphodiesterase Glycerophosphoethanolamine (EC 3.1.4.2, 3.1.4.46), encoded by MBLCLPDI_00070.
- Glycerophosphoserine + H2O → Glycerol 3-phosphate + H+ + L-Serine in the cytosol. Glycerophosphodiester phosphodiesterase Glycerophosphoserine (EC 3.1.4.46), encoded by MBLCLPDI_00070.
- Glycerophosphoglycerol + H2O → Glycerol 3-phosphate + Glycerol + H+ in the cytosol. Glycerophosphodiester phosphodiesterase Glycerophosphoglycerol (EC 3.1.4.46), encoded by MBLCLPDI_00070.
- sn-Glycero-3-phospho-1-inositol + H2O → Glycerol 3-phosphate + H+ + myo-Inositol in the cytosol. Glycerophosphodiester phosphodiesterase Glycerophosphoinositol (EC 3.1.4.44), encoded by MBLCLPDI_00070.

Genes: MBLCLPDI_00402, MBLCLPDI_00070